Lactobacillus paracasei subsp. paracasei ATCC 25302 (Tjmoutinho/Lactobacillus): Porphyrin and chlorophyll metabolism
Organism: Lacticaseibacillus paracasei subsp. paracasei ATCC 25302 = DSM 5622 = JCM 8130
14 reactions and 3 genes.
The model file names no subsystems; reactions are grouped by the subsystem or pathway that their identifiers have in BiGG, VMH, KEGG or MetaCyc, so a group may be only a fragment of its pathway.

1. L-Glutamate:tRNA(Glu) ligase (AMP-forming), EC 6.1.1.17, 6.1.1.24
   ATP + L-Glutamate + tRNA-Glu -> PPi + AMP + H+ + L-Glutamyl-tRNA-Glu  (cytosol)
   Genes: 525337_._3_._peg_._1480

2. Coproporphyrinogen:oxygen oxidoreductase(decarboxylating), EC 1.3.3.3
   O2 + 2 H+ + CoproporphyrinogenIII <-> 2 H2O + 2 CO2 + ProtoporphyrinogenIX  (cytosol)
   Genes: 525337_._3_._peg_._924

3. protoheme ferro-lyase (protoporphyrin-forming), EC 4.99.1.1
   Protoporphyrin + Fe2+ <-> Heme + 2 H+  (cytosol)
   Genes: 525337_._3_._peg_._2218

4. ATP:cobinamide Cobeta-adenosyltransferase, EC 2.5.1.17
   ATP + H+ + Cobinamide -> Triphosphate + Adenosyl cobinamide  (cytosol)

5. Adenosyl cobinamide kinase, EC 2.7.1.156
   ATP + Adenosyl cobinamide -> ADP + H+ + Adenosyl cobinamide phosphate  (cytosol)

6. Adenosyl cobinamide phosphate guanyltransferase, EC 2.7.7.62
   GTP + Adenosyl cobinamide phosphate -> PPi + H+ + Adenosylcobinamide-GDP  (cytosol)

7. Adenosylcobalamin 5'-phosphate synthase, EC 2.7.8.26
   alpha-Ribazole + Adenosylcobinamide-GDP -> H+ + GMP + Calomide  (cytosol)

8. Uroporphyrinogen-III carboxy-lyase, EC 4.1.1.37
   4 CO2 + CoproporphyrinogenIII -> 4 H+ + UroporphyrinogenIII  (cytosol)

9. S-Adenosyl-L-methionine:uroporphyrin-III C-methyltransferase, EC 2.1.1.107
   2 S-Adenosyl-L-methionine + UroporphyrinogenIII -> 2 S-Adenosyl-homocysteine + H+ + Precorrin 2  (cytosol)

10. S-Adenosyl-L-methionine:uroporphyrin-III C-methyltransferase, EC 1.3.1.76
   NAD + Precorrin 2 -> NADH + 2 H+ + Sirohydrochlorin  (cytosol)

11. S-Adenosyl-L-methionine:uroporphyrin-III C-methyltransferase, EC 4.99.1.4
   Sirohydrochlorin + Fe2+ -> 2 H+ + Siroheme  (cytosol)

12. Nicotinate-nucleotide:dimethylbenzimidazole phospho-D-ribosyltransferase, EC 2.4.2.21
   Nicotinate ribonucleotide + Dimethylbenzimidazole -> H+ + Niacin + alpha-Ribazole 5'-phosphate  (cytosol)

13. alpha-ribazole 5-phosphate phosphatase, EC 3.1.3.73
   H2O + alpha-Ribazole 5'-phosphate -> Phosphate + alpha-Ribazole  (cytosol)

14. Protoporphyrinogen-IX:oxygen oxidoreductase, EC 1.3.3.4
   6 H2O + 2 Protoporphyrin -> 3 O2 + 2 ProtoporphyrinogenIX  (cytosol)